Klebsiella_pneumoniae_subsp._pneumoniae_HS11286_Metacyc (JunGeng/Microbiota-D3): 1,3-propanediol biosynthesis (engineered)
Organism: Klebsiella pneumoniae subsp. pneumoniae HS11286
7 reactions and 17 genes.

- glycerol → 3-hydroxypropionaldehyde + H2O in the system. glycerol dehydratase (EC 4.2.1.30), encoded by KPHS_46170 [YP_005228917.1] or KPHS_46180 [YP_005228918.1] or KPHS_46190 [YP_005228919.1].
- 1,3-propanediol + NADP+ ⇌ 3-hydroxypropionaldehyde + NADPH + H+ in the system. 1,3-propanediol dehydrogenase, encoded by KPHS_45580 [YP_005228858.1].
- ATP + D-Glucose → ADP + D-glucose-6-phosphate + H+ in the system. glucokinase;alpha-D-glucopyranose 6-kinase;ATP:D-glucose 6-phosphotransferase;hexokinase (EC 2.7.1.1, 2.7.1.2), encoded by KPHS_15300 [YP_005225830.1] or KPHS_24850 [YP_005226785.1] or KPHS_38100 [YP_005228110.1] or KPHS_39450 [YP_005228245.1].
- D-glucose-6-phosphate ⇌ beta-D-fructofuranose 6-phosphate in the system. phosphohexose isomerase;phosphoglucose isomerase;glucose-6-phosphate isomerase;Glucose-6-phosphate isomerase;glucose 6-phosphate isomerase (EC 5.3.1.9), encoded by KPHS_02470 [YP_005224547.1].
- ATP + beta-D-fructofuranose 6-phosphate → ADP + beta-D-fructose 1,6-bisphosphate + H+ in the system. 6-phosphofructokinase;6-phosphofructose kinase (EC 2.7.1.11), encoded by KPHS_00440 [YP_005224344.1] or KPHS_00750 [YP_005224375.1] or KPHS_31750 [YP_005227475.1].
- beta-D-fructose 1,6-bisphosphate ⇌ glycerone phosphate + D-glyceraldehyde 3-phosphate in the system. fructose-bisphosphate aldolase;fructose-1,6-bisphosphate aldolase;D-fructose-1,6-bisphosphate D-glyceraldehyde-3-phosphate-lyase (glycerone-phosphate-forming);fructose bisphosphate aldolase;D-fructose 1,6-bisphosphate aldolase (EC 4.1.2.13), encoded by KPHS_09930 [YP_005225293.1] or KPHS_36090 [YP_005227909.1] or KPHS_44200 [YP_005228720.1].
- →. transport of D-glucose, encoded by KPHS_26200 [YP_005226920.1] or KPHS_44450 [YP_005228745.1].